Chlorocyclohexane and chlorobenzene degradation in Veillonella denticariosi JCM 15641
Subsystem of 1298594.4 (emmamglass/ProbioticsAndWomensHealth), a genome-scale metabolic model of Veillonella denticariosi JCM 15641. It holds 5 reactions and 1 gene.
The model file names no subsystems; reactions are grouped by the subsystem or pathway that their identifiers have in BiGG, VMH, KEGG or MetaCyc, so a group may be only a fragment of its pathway.
Identifiers like llu:AKJ09_01258 are KEGG genes, often of other species, which seem to stand in for this genome's matching genes.

1. 4-carboxymethylenebut-2-en-4-olide lactonohydrolase (rxn38509_c), EC 3.1.1.45
   trans-4-Carboxymethylenebut-2-en-4-olide + H2O <-> Maleylacetate + H+  (cytosol)
   Genes: llu:AKJ09_01258

2. 4-Carboxymethylenebut-2-en-4-olide lactonohydrolase (rxn38059_c), EC 3.1.1.45
   4-Carboxymethylenebut-2-en-4-olide + H2O <-> H+ + Maleylacetate  (cytosol)
   Genes: llu:AKJ09_01258

3. 4-carboxymethylenebut-2-en-4-olide lactonohydrolase (rxn04650_c), EC 3.1.1.45
   2,5-Dichloro-carboxymethylenebut-2-en-4-olide + H2O -> 2,5-Dichloro-4-oxohex-2-enedioate + H+  (cytosol)
   Genes: llu:AKJ09_01258

4. 2,3,5-trichlorodienelactone lactonohydrolase (rxn15998_c), EC 3.1.1.45
   2,3,5-Trichlorodienelactone + H2O -> 2,3,5-Trichloromaleylacetate + H+  (cytosol)
   Genes: llu:AKJ09_01258

5. Protoanemonin lactonohydrolase (rxn03800_c), EC 3.1.1.45
   Protoanemonin + H2O <-> cis-Acetylacrylate + H+  (cytosol)
   Genes: llu:AKJ09_01258